SRR9206111.asm1 (Gibbons-Lab/2021_microbiome_course_data): Xenobiotic tolerance
Organism: an organism or community that the file does not name
11 reactions and 5 genes.
The model file names no subsystems; reactions are grouped by the subsystem or pathway that their identifiers have in BiGG, VMH, KEGG or MetaCyc, so a group may be only a fragment of its pathway.

reaction | equation | compartment | EC | gene rule | PMID
TNTR1: TNT nitroreductase 4 Hydroxylamino 2 6 dinitrotoluene | H+ + 2 NADPH + 2 4 6 Trinitrotoluene => 4 Hydroxylamino 2 6 dinitrotoluene + H2O + 2 NADP+ | cytosol | - | k141_840_106 or k141_919_12 | -
TNTHAC1: 2 4 6 dinitrotoluene meisenheimer dihydrideTNT derived hydroxylamines condensation | 4 Hydroxylamino 2 6 dinitrotoluene + 2 4 6 trinitrotoluene Meisenheimer dihydride complex => N N bis 3 5 dinitrotolyl amine + H2O + Nitrite | cytosol | - | none (spontaneous) | -
DNTAep: N N bis 3 5 dinitrotolyl  amine extrusion pump | N N bis 3 5 dinitrotolyl amine [cytosol] + H+ [periplasm] => N N bis 3 5 dinitrotolyl amine [extracellular space] + H+ [cytosol] | several | - | k141_143_2 and k141_473_1 and k141_61_18 | -
TNTR1x: TNT nitroreductase 4 Hydroxylamino 2 6 dinitrotoluene | H+ + 2 NADH + 2 4 6 Trinitrotoluene => 4 Hydroxylamino 2 6 dinitrotoluene + H2O + 2 NAD+ | cytosol | - | k141_919_12 | -
TNTR2: TNT nitroreductase 2 Hydroxylamino 4 6 dinitrotoluene | H+ + 2 NADPH + 2 4 6 Trinitrotoluene => 2 Hydroxylamino 4 6 dinitrotoluene + H2O + 2 NADP+ | cytosol | - | k141_840_106 or k141_919_12 | -
TNTHAC2: 2 4 6 dinitrotoluene meisenheimer dihydrideTNT derived hydroxylamines condensation | 2 Hydroxylamino 4 6 dinitrotoluene + 2 4 6 trinitrotoluene Meisenheimer dihydride complex => N 2 methyl 3 5 dinitrophenyl 4 methyl 3 5 dinitroaniline + H2O + Nitrite | cytosol | - | none (spontaneous) | -
MDNTHAep: N  2 methyl 3 5 dinitrophenyl  4 methyl 3 5 dinitroaniline extrusion pump | N 2 methyl 3 5 dinitrophenyl 4 methyl 3 5 dinitroaniline [cytosol] + H+ [periplasm] => N 2 methyl 3 5 dinitrophenyl 4 methyl 3 5 dinitroaniline [extracellular space] + H+ [cytosol] | several | - | k141_143_2 and k141_473_1 and k141_61_18 | -
TNTR2x: TNT nitroreductase 2 Hydroxylamino 4 6 dinitrotoluene | H+ + 2 NADH + 2 4 6 Trinitrotoluene => 2 Hydroxylamino 4 6 dinitrotoluene + H2O + 2 NAD+ | cytosol | - | k141_919_12 | -
TNTR3: TNT nitroreductase Meisenheimer monohydride complex forming | H+ + NADPH + 2 2 4 6 Trinitrotoluene => NADP+ + 2 2 4 6 Trinitrotoluene Meisenheimer monohydride complex | cytosol | - | - | -
TNTR4: TNT nitroreductase Meisenheimer dihydride complex forming | H+ + NADPH + 2 2 4 6 Trinitrotoluene Meisenheimer monohydride complex => NADP+ + 2 2 4 6 trinitrotoluene Meisenheimer dihydride complex | cytosol | - | - | -
TNTep: 2 4 6 trinitrotoluene extrusion pump | H+ [periplasm] + 2 4 6 Trinitrotoluene [cytosol] => H+ [cytosol] + 2 4 6 Trinitrotoluene [extracellular space] | several | - | k141_143_2 and k141_473_1 and k141_61_18 | -

Genes: k141_143_2, k141_473_1, k141_61_18, k141_840_106, k141_919_12